AGORA2 Enterococcus faecalis T9: Fatty acid oxidation
Organism: Enterococcus faecalis T9
3 reactions and 5 genes.

1. Acetyl Coenzyme A Carboxylase (ACCOAC), EC 6.4.1.2
   Acetyl-CoA + ATP + Bicarbonate -> ADP + H+ + Malonyl-CoA + phosphate  (cytosol)
   Genes: WMU_RS03665

2. Malonyl Coenzyme A-Acp Transacylase (MCOATA), EC 2.3.1.85
   acyl carrier protein + Malonyl-CoA <-> CoA + Malonyl-[acyl-carrier protein]  (cytosol)
   Genes: WMU_RS16150

3. Acetyl Coenzyme A Acp Transacylase (ACOATA), EC 2.3.1.38
   acyl carrier protein + Acetyl-CoA <-> Acetyl-ACP + CoA  (cytosol)
   Genes: (WMU_RS16140 or WMU_RS05030) and WMU_RS16165

Genes: WMU_RS03665, WMU_RS16140, WMU_RS05030, WMU_RS16165, WMU_RS16150